Gluconeogenesis from L-Malic Acid (SMP0398354)

Organism: Porphyromonas uenonis 60-3
Category: Metabolite Pathway / Metabolic
Propagated by homology from SMP0000839

Description:
Gluconeogenesis from L-malic acid starts from the introduction of L-malic acid into cytoplasm either through a C4 dicarboxylate / orotate:H+ symporter or a dicarboxylate transporter (succinic acid antiporter). L-malic acid is then metabolized through 3 possible ways: NAD driven malate dehydrogenase resulting in oxalacetic acid, NADP driven malate dehydrogenase B resulting pyruvic acid or malate dehydrogenase, NAD-requiring resulting in pyruvic acid. Oxalacetic acid is processed by phosphoenolpyruvate carboxykinase (ATP driven) while pyruvic acid is processed by phosphoenolpyruvate synthetase resulting in phosphoenolpyruvic acid. This compound is dehydrated by enolase resulting in an 2-phosphoglyceric acid which is then isomerized by 2,3-bisphosphoglycerate-independent phosphoglycerate mutase resulting in a 3-phosphoglyceric acid which is phosphorylated by an ATP driven phosphoglycerate kinase resulting in a glyceric acid 1,3-biphosphate. This compound undergoes an NADH driven glyceraldehyde 3-phosphate dehydrogenase reaction resulting in a D-Glyceraldehyde 3-phosphate which is first isomerized into dihydroxyacetone phosphate through an triosephosphate isomerase. D-glyceraldehyde 3-phosphate and Dihydroxyacetone phosphate react through a fructose biphosphate aldolase protein complex resulting in a fructose 1,6-biphosphate. Fructose 1,6-biphosphateis is metabolized by a fructose-1,6-bisphosphatase resulting in a Beta-D-fructofuranose 6-phosphate which is then isomerized into a Beta-D-glucose 6-phosphate through a glucose-6-phosphate isomerase.